De Novo Triacylglycerol Biosynthesis TG(18:1(9Z)/18:4(6Z,9Z,12Z,15Z)/22:0) (SMP0096099, PW097122)

Organism: Drosophila melanogaster
Category: Metabolic

Summary:
A triglyceride (TG, triacylglycerol, TAG, or triacylglyceride) is an ester derived from glycerol and three fatty acids. Triglycerides are the main constituents of body fat in humans and other animals, as well as vegetable fat (Wikipedia). De novo biosynthesis of triglycerides is also known as the phosphatidic acid pathway. All membrane-localized enzymes are coloured dark green in the image. First, dihydroxyacetone phosphate (or glycerone phosphate) from glycolysis is used by the cytoplasmic enzyme glycerol-3-phosphate dehydrogenase [NAD(+)] to synthesize sn-glycerol 3-phosphate. Second, the mitochondrial outer membrane enzyme glycerol-3-phosphate acyltransferase esterifies an acyl-group to the sn-1 position of sn-glycerol 3-phosphate to form 1-acyl-sn-glycerol 3-phosphate (lysophosphatidic acid or LPA). The next three steps are localized to the endoplasmic reticulum membrane. The enzyme 1-acyl-sn-glycerol-3-phosphate acyltransferase converts LPA into phosphatidic acid (1,2-diacyl-sn-glycerol 3-phosphate) by esterifying an acyl-group to the sn-2 position of the glycerol backbone. Next, phosphatidate phosphatase catalyzes the conversion of phosphatidic acid into diacylglycerol. Last, the enzyme diacylglycerol O-acyltransferase synthesizes triacylglycerol from diacylglycerol and a fatty acyl-CoA.

Reactions:
1. NADH + Dihydroxyacetone phosphate + Hydrogen Ion => NAD + Glycerol 3-phosphate; enzyme: Glycerol-3-phosphate dehydrogenase [NAD(+)], cytoplasmic (Gpdh)
2. Oleoyl-CoA + Glycerol 3-phosphate => Coenzyme A + LPA(18:1(9Z)/0:0); enzyme: BcDNA.GH07066 (mino)
3. Transport: LPA(18:1(9Z)/0:0) [Mitochondrial Outer Membrane] => LPA(18:1(9Z)/0:0) [Endoplasmic Reticulum Membrane]
4. LPA(18:1(9Z)/0:0) + Stearidonoyl-CoA => Coenzyme A + PA(18:1(9Z)/18:4(6Z,9Z,12Z,15Z)); enzyme: 1-acyl-sn-glycerol-3-phosphate acyltransferase (Agpat1)
5. Water + PA(18:1(9Z)/18:4(6Z,9Z,12Z,15Z)) => DG(18:1(9Z)/18:4(6Z,9Z,12Z,15Z)/0:0) + Phosphate; enzyme: Phosphatidate phosphatase (wun)
6. DG(18:1(9Z)/18:4(6Z,9Z,12Z,15Z)/0:0) + Docosanoyl-CoA => Coenzyme A + TG(18:1(9Z)/18:4(6Z,9Z,12Z,15Z)/22:0); enzyme: O-acyltransferase (CG8112)

Linked pathways:
Glycolysis via Dihydroxyacetone phosphate

Proteins:
Putative phosphatidate phosphatase (wun, Q9V576); BcDNA.GH07066 (mino, Q9Y137); O-acyltransferase (CG8112, Q8MYW9); 1-acyl-sn-glycerol-3-phosphate acyltransferase (Agpat1, Q9VYJ4); Glycerol-3-phosphate dehydrogenase [NAD(+)], cytoplasmic (Gpdh, Q9VML0)

Metabolites:
Coenzyme A; DG(18:1(9Z)/18:4(6Z,9Z,12Z,15Z)/0:0); Dihydroxyacetone phosphate; Docosanoyl-CoA; Glycerol 3-phosphate; Hydrogen Ion; LPA(18:1(9Z)/0:0); NAD; NADH; Oleoyl-CoA; PA(18:1(9Z)/18:4(6Z,9Z,12Z,15Z)); Phosphate; Stearidonoyl-CoA; TG(18:1(9Z)/18:4(6Z,9Z,12Z,15Z)/22:0); Water